Path2Models BMID000000141388: Pantothenate and CoA biosynthesis
Organism: Achromobacter xylosoxidans (strain A8)
23 reactions and 60 genes.
The model assigns no subsystems; reactions are grouped by the KEGG pathway of their KEGG reaction, so a group may be only a fragment of its pathway. Arrows are two-way because the pipeline did not curate directions.

- H(+) + 2 pyruvate <=> CO(2) + 2-acetyllactate in the intracellular. pyruvate:pyruvate acetaldehydetransferase (decarboxylating) (EC 2.2.1.6, 4.1.3.18), encoded by AXYL_00060 or AXYL_00539 or AXYL_00803 or AXYL_01156 or AXYL_01238 or AXYL_01239 or AXYL_03046 or AXYL_03087 or AXYL_03092 or AXYL_05024 or AXYL_05048 or AXYL_05508 or MetaCyc_GJUB_60_MONOMER or MetaCyc_GJUB_539_MONOMER or MetaCyc_GJUB_803_MONOMER or MetaCyc_GJUB_1238_MONOMER or MetaCyc_GJUB_1239_MONOMER. KEGG R00006, R00226.
- H(+) + 2-acetyllactate + NADPH <=> NADP(+) + 2,3-dihydroxy-3-methylbutanoate in the intracellular. 2,3-Dihydroxy-3-methylbutanoate:NADP+ oxidoreductase (isomerizing) (EC 1.1.1.86), encoded by AXYL_01240 or MetaCyc_GJUB_1240_MONOMER. KEGG R03051, R04439.
- 2,3-dihydroxy-3-methylbutanoate <=> H2O + 3-methyl-2-oxobutanoate in the intracellular. 2,3-Dihydroxy-3-methylbutanoate hydro-lyase (EC 4.2.1.9), encoded by AXYL_00765 or AXYL_02247 or AXYL_02290 or AXYL_02486 or AXYL_02980 or AXYL_03789 or AXYL_04159 or AXYL_05937 or MetaCyc_GJUB_765_MONOMER or MetaCyc_GJUB_3789_MONOMER or MetaCyc_GJUB_5937_MONOMER. KEGG R01209, R04441.
- 3-methyl-2-oxobutanoate + L-glutamate <=> L-valine zwitterion + 2-oxoglutarate in the intracellular. L-Valine:2-oxoglutarate aminotransferase (EC 2.6.1.42, 2.6.1.6), encoded by AXYL_01012 or AXYL_01507 or MetaCyc_GJUB_1012_MONOMER. KEGG R01214.
- (6R)-5,10-methylenetetrahydrofolate + H2O + 3-methyl-2-oxobutanoate <=> (6S)-5,6,7,8-tetrahydrofolate + 2-dehydropantoate in the intracellular. 5,10-Methylenetetrahydrofolate:3-methyl-2-oxobutanoate hydroxymethyltransferase (EC 2.1.2.11), encoded by AXYL_00276 or MetaCyc_GJUB_276_MONOMER. KEGG R01226.
- H(+) + NADPH + 2-dehydropantoate <=> NADP(+) + (R)-pantoate in the intracellular. (R)-Pantoate:NADP+ 2-oxidoreductase (EC 1.1.1.169), encoded by AXYL_00049 or AXYL_05755 or MetaCyc_GJUB_49_MONOMER or MetaCyc_GJUB_5755_MONOMER. KEGG R02472.
- H(+) + uracil + NADPH <=> NADP(+) + 5,6-dihydrouracil in the intracellular. 5,6-Dihydrouracil:NADP+ oxidoreductase (EC 1.3.1.1, 1.3.1.2), no gene assigned. KEGG R00978.
- H2O + 5,6-dihydrouracil <=> H(+) + N-carbamoyl-beta-alaninate in the intracellular. 5,6-Dihydrouracil amidohydrolase (EC 3.5.2.2), encoded by AXYL_06010 or MetaCyc_GJUB_2511_MONOMER. KEGG R02269.
- 2 H(+) + H2O + N-carbamoyl-beta-alaninate <=> CO(2) + beta-alanine zwitterion + NH4(+) in the intracellular. N-Carbamoyl-beta-alanine amidohydrolase (EC 3.5.1.6), encoded by MetaCyc_GJUB_2403_MONOMER or MetaCyc_GJUB_2512_MONOMER or MetaCyc_GJUB_3528_MONOMER. KEGG R00905.
- H(+) + diphosphate(3-) + AMP + (R)-pantothenate <=> beta-alanine zwitterion + ATP + (R)-pantoate in the intracellular. (R)-Pantoate:beta-alanine ligase (AMP-forming) (EC 6.3.2.1), encoded by AXYL_00548 or MetaCyc_GJUB_548_MONOMER. KEGG R02473.
- H(+) + L-aspartate(1-) <=> CO(2) + beta-alanine zwitterion in the intracellular. L-aspartate 1-carboxy-lyase (beta-alanine-forming) (EC 4.1.1.11, 4.1.1.15), encoded by AXYL_02151 or MetaCyc_GJUB_2151_MONOMER. KEGG R00489.
- H2O + (R)-pantothenate <=> beta-alanine zwitterion + (R)-pantoate in the intracellular. Pantothenate amidohydrolase (EC 3.5.1.22), encoded by AXYL_00548. KEGG R02474.
- H(+) + N-[(R)-4-phosphonatopantothenoyl]-L-cysteinate <=> CO(2) + D-pantetheine 4'-phosphate in the intracellular. N-[(R)-4'-Phosphopantothenoyl]-L-cysteine carboxy-lyase (EC 4.1.1.36), encoded by AXYL_04084 or MetaCyc_GJUB_4084_MONOMER. KEGG R03269.
- H(+) + D-pantetheine 4'-phosphate + ADP <=> pantetheine + ATP in the intracellular. ATP:pantothenate 4'-phosphotransferase (EC 2.7.1.33, 2.7.1.34), encoded by AXYL_06278. KEGG R02971.
- H(+) + ATP + D-pantetheine 4'-phosphate <=> diphosphate(3-) + 3'-dephospho-CoA(2-) in the intracellular. ATP:pantetheine-4'-phosphate adenylyltransferase (EC 2.7.7.3), encoded by AXYL_05574 or MetaCyc_GJUB_5574_MONOMER. KEGG R03035.
- H(+) + CoA + ADP <=> ATP + 3'-dephospho-CoA(2-) in the intracellular. ATP:dephospho-CoA 3'-phosphotransferase (EC 2.7.1.24), encoded by AXYL_00552 or MetaCyc_GJUB_552_MONOMER. KEGG R00130.
- H2O + 3'-dephospho-CoA(2-) <=> 2 H(+) + AMP + D-pantetheine 4'-phosphate in the intracellular. Dephospho-CoA nucleotidohydrolase (EC 3.6.1.9), encoded by AXYL_05574. KEGG R03036.
- H2O + holo-[acyl-carrier protein] <=> apo-[acyl-carrier protein] + D-pantetheine 4'-phosphate in the intracellular. [Acyl-carrier-protein] 4'-pantetheine-phosphohydrolase (EC 3.1.4.14), encoded by MetaCyc_GJUB_756_MONOMER. KEGG R01623.
- CoA + apo-[acyl-carrier protein] <=> adenosine 3',5'-bisphosphate + holo-[acyl-carrier protein] in the intracellular. CoA:apo-[acyl-carrier-protein] pantetheinephosphotransferase (EC 2.7.8.-, 2.7.8.7), encoded by AXYL_04379 or AXYL_02594 or MetaCyc_GJUB_4379_MONOMER. KEGG R01625.
- H(+) + diphosphate(3-) + AMP + N-[(R)-4-phosphonatopantothenoyl]-L-cysteinate <=> ATP + (R)-4'-phosphopantothenate + L-cysteine zwitterion in the intracellular. (R)-4'-Phosphopantothenate:L-cysteine ligase (EC 6.3.2.5), encoded by AXYL_04084. KEGG R04230.
- (R)-4'-phosphopantothenate + L-cysteine zwitterion + CTP(3-) <=> H(+) + diphosphate(3-) + CMP + N-[(R)-4-phosphonatopantothenoyl]-L-cysteinate in the intracellular. (R)-4'-Phosphopantothenate:L-cysteine ligase (EC 6.3.2.5), encoded by AXYL_04084 or MetaCyc_GJUB_4084_MONOMER. KEGG R04231.
- H(+) + N-[(R)-4-phosphonatopantothenoyl]-L-cysteinate + ADP <=> ATP + N-[(R)-pantothenoyl]-L-cysteinate in the intracellular. ATP:pantothenate 4'-phosphotransferase (EC 2.7.1.33), encoded by AXYL_06278. KEGG R04391.
- H(+) + (R)-4'-phosphopantothenate + ADP <=> ATP + (R)-pantothenate in the intracellular. ATP:pantothenate 4'-phosphotransferase (EC 2.7.1.33), encoded by AXYL_06278 or MetaCyc_GJUB_6278_MONOMER. KEGG R03018.

Genes: AXYL_06010, MetaCyc_GJUB_2511_MONOMER, AXYL_01012, AXYL_01507, MetaCyc_GJUB_1012_MONOMER, AXYL_00765, AXYL_02247, AXYL_02290, AXYL_02486, AXYL_02980, AXYL_03789, AXYL_04159, AXYL_05937, MetaCyc_GJUB_765_MONOMER, MetaCyc_GJUB_3789_MONOMER, MetaCyc_GJUB_5937_MONOMER, AXYL_00060, AXYL_00539, AXYL_00803, AXYL_01156, AXYL_01238, AXYL_01239, AXYL_03046, AXYL_03087, AXYL_03092, AXYL_05024, AXYL_05048, AXYL_05508, MetaCyc_GJUB_60_MONOMER, MetaCyc_GJUB_539_MONOMER, MetaCyc_GJUB_803_MONOMER, MetaCyc_GJUB_1238_MONOMER, MetaCyc_GJUB_1239_MONOMER, AXYL_00548, MetaCyc_GJUB_548_MONOMER, AXYL_02151, MetaCyc_GJUB_2151_MONOMER, AXYL_00552, MetaCyc_GJUB_552_MONOMER, AXYL_04379, AXYL_02594, MetaCyc_GJUB_4379_MONOMER, AXYL_06278, AXYL_04084, MetaCyc_GJUB_4084_MONOMER, MetaCyc_GJUB_6278_MONOMER, AXYL_00049, AXYL_05755, MetaCyc_GJUB_49_MONOMER, MetaCyc_GJUB_5755_MONOMER, AXYL_00276, MetaCyc_GJUB_276_MONOMER, AXYL_01240, MetaCyc_GJUB_1240_MONOMER, AXYL_05574, MetaCyc_GJUB_5574_MONOMER, MetaCyc_GJUB_756_MONOMER, MetaCyc_GJUB_2403_MONOMER, MetaCyc_GJUB_2512_MONOMER, MetaCyc_GJUB_3528_MONOMER